AGORA2 Escherichia coli P0304777 13: Biotin metabolism
Organism: Escherichia coli P0304777 13
17 reactions and 9 genes.

- L-alanine + H+ + Pimeloyl-CoA <=> 8-Amino-7-oxononanoate + CO2 + CoA in the cytosol. 8-amino-7-oxononanoate synthase (EC 2.3.1.47), no gene assigned.
- 8-Amino-7-oxononanoate + S-Adenosyl-L-methionine <=> S-Adenosyl-4-methylthio-2-oxobutanoate + 7,8-Diaminononanoate in the cytosol. adenosylmethionine-8-amino-7-oxononanoate transaminase (EC 2.6.1.62), encoded by 1116174.3.818.peg.
- ATP + CO2 + 7,8-Diaminononanoate => ADP + Dethiobiotin + 3 H+ + phosphate in the cytosol. dethiobiotin synthase (EC 6.3.3.3), encoded by 1116174.3.1683.peg or 1116174.3.822.peg.
- S-Adenosyl-L-methionine + Dethiobiotin + Sulfur => Biotin + 5-Deoxyadenosine + H+ + L-methionine in the cytosol. Biotin synthase (EC 2.8.1.6), encoded by 1116174.3.819.peg.
- d-biotin d-sulfoxide + H+ + NADH => Biotin + H2O + NAD+ in the cytosol. Biotin sulfoxide reductase (EC 1.-.-.-), encoded by ECP030477713_RS19015.
- d-biotin d-sulfoxide + H+ + NADPH => Biotin + H2O + NADP+ in the cytosol. Biotin sulfoxide reductase (EC 1.-.-.-), encoded by ECP030477713_RS19015.
- Holocarboxylase (biotin covalent bound to Lys residue of apoC) + ATP + Bicarbonate => ADP + Carboxybiotin-carboxyl-carrier protein + H+ + phosphate in the cytosol. biotin-carboxyl-carrier-protein:carbon-dioxide ligase (ADP-forming), encoded by ECP030477713_RS17830 and ECP030477713_RS01060 and unknown gene and ECP030477713_RS17835.
- S-Adenosyl-L-methionine + Malonyl-CoA => S-Adenosyl-L-homocysteine + Malonyl-CoA methyl ester in the cytosol. Malonyl-CoA methyltransferase BioC (EC 2.1.1.197), no gene assigned.
- H+ + Malonyl-[acyl-carrier protein] + Malonyl-CoA methyl ester => 3-ketoglutaryl-ACP methyl ester + CO2 + CoA in the cytosol. Malonyl-CoA condensation catalyzed by FabH, no gene assigned.
- 3-ketoglutaryl-ACP methyl ester + H+ + NADPH => 3-hydroxyglutaryl-ACP methyl ester + NADP+ in the cytosol. 3-ketoacyl-ACP-reductase (FabG), no gene assigned.
- 3-hydroxyglutaryl-ACP methyl ester => Enoylglutaryl-ACP methyl ester + H2O in the cytosol. 3-hydroxyacyl-ACP-dehydratase (FabZ), no gene assigned.
- Enoylglutaryl-ACP methyl ester + H+ + NADPH => Glutaryl-ACP methyl ester + NADP+ in the cytosol. Enoyl-ACP-reductase (FabI), no gene assigned.
- Glutaryl-ACP methyl ester + H+ + Malonyl-[acyl-carrier protein] => 3-ketopimeloyl-ACP methyl ester + acyl carrier protein + CO2 in the cytosol. Glutaryl-ACP condensation catalyzed by FabB or FabF, no gene assigned.
- 3-ketopimeloyl-ACP methyl ester + H+ + NADPH => 3-hydroxypimeloyl-ACP methyl ester + NADP+ in the cytosol. 3-ketoacyl-ACP-reductase (FabG), no gene assigned.
- 3-hydroxypimeloyl-ACP methyl ester => Enoylpimeloyl-ACP methyl ester + H2O in the cytosol. 3-hydroxyacyl-ACP-dehydratase (FabZ), no gene assigned.
- Enoylpimeloyl-ACP methyl ester + H+ + NADPH => NADP+ + Pimeloyl-ACP methyl ester in the cytosol. Enoyl-ACP-reductase (FabI), no gene assigned.
- H2O + Pimeloyl-ACP methyl ester => H+ + methanol + Pimeloyl-ACP in the cytosol. Cleavage of ester from pimeloyl-ACP methyl ester (BioH) (EC 3.1.1.85), encoded by 1116174.3.3621_4.peg.

Genes: 1116174.3.818.peg, ECP030477713_RS19015, ECP030477713_RS17830, ECP030477713_RS01060, ECP030477713_RS17835, 1116174.3.819.peg, 1116174.3.1683.peg, 1116174.3.822.peg, 1116174.3.3621_4.peg